Metabolic pathways - Advenella alkanexedens (part 5 of 7)
KEGG pathway aaln01100
Organism: Advenella alkanexedens (Prokaryotes > Bacteria > Betaproteobacteria > Advenella)
Genes are placed on KEGG's reference pathway by orthology. The organism may not use every step.

[C1-unit interconversion, prokaryotes (module M00140, partly present)]
(2) 5,10-Methylenetetrahydrofolate <=> 5,10-Methenyltetrahydrofolate. 5,10-Methylenetetrahydrofolate + NADP+ <=> 5,10-Methenyltetrahydrofolate + NADPH (R01220, EC 1.5.1.5). Catalysed by methylenetetrahydrofolate dehydrogenase (NADP+) / methenyltetrahydrofolate cyclohydrolase: folD (Q3V95_08785).
(3) 5,10-Methenyltetrahydrofolate <=> 10-Formyltetrahydrofolate. 5,10-Methenyltetrahydrofolate + H2O <=> 10-Formyltetrahydrofolate + H+ (R01655, EC 3.5.4.9). Catalysed by methylenetetrahydrofolate dehydrogenase (NADP+) / methenyltetrahydrofolate cyclohydrolase: folD.
(4) 10-Formyltetrahydrofolate <=> Tetrahydrofolate. Reaction R00943. No gene is listed for this step.

[Isoleucine biosynthesis, pyruvate => 2-oxobutanoate (module M00535, partly present)]
(1) Pyruvate <=> (R)-2-Methylmalate. Reaction R07399. No gene is listed for this step.
(2) (R)-2-Methylmalate <=> 2-Methylmaleate. (R)-2-Methylmalate <=> 2-Methylmaleate + H2O (R03896, EC 4.2.1.35). Catalysed by 3-isopropylmalate/(R)-2-methylmalate dehydratase large subunit: leuC; 3-isopropylmalate/(R)-2-methylmalate dehydratase small subunit: leuD.
(3) 2-Methylmaleate <=> D-erythro-3-Methylmalate. 2-Methylmaleate + H2O <=> D-erythro-3-Methylmalate (R03898, EC 4.2.1.35). Catalysed by 3-isopropylmalate/(R)-2-methylmalate dehydratase large subunit: leuC; 3-isopropylmalate/(R)-2-methylmalate dehydratase small subunit: leuD.
(4) D-erythro-3-Methylmalate <=> 2-Oxobutanoate. 2-Oxobutanoate + CO2 + NADH + H+ <=> D-erythro-3-Methylmalate + NAD+ (R00994, EC 1.1.1.85). Catalysed by 3-isopropylmalate dehydrogenase: leuB.

[C10-C20 isoprenoid biosynthesis, bacteria (module M00364, partly present)]
(1) Dimethylallyl diphosphate + Isopentenyl diphosphate <=> Geranyl diphosphate. Dimethylallyl diphosphate + Isopentenyl diphosphate <=> Diphosphate + Geranyl diphosphate (R01658, EC 2.5.1.1). Catalysed by farnesyl diphosphate synthase: Q3V95_06510.
(2) Geranyl diphosphate + Isopentenyl diphosphate <=> trans,trans-Farnesyl diphosphate. Geranyl diphosphate + Isopentenyl diphosphate <=> Diphosphate + trans,trans-Farnesyl diphosphate (R02003, EC 2.5.1.10). Catalysed by farnesyl diphosphate synthase: Q3V95_06510.
(3) trans,trans-Farnesyl diphosphate + Isopentenyl diphosphate <=> Geranylgeranyl diphosphate. Reaction R02061. No gene is listed for this step.

[Methionine degradation (module M00035, partly present)]
(1) L-Methionine <=> S-Adenosyl-L-methionine. Orthophosphate + Diphosphate + S-Adenosyl-L-methionine <=> ATP + L-Methionine + H2O (R00177, EC 2.5.1.6). Catalysed by S-adenosylmethionine synthetase: metK (Q3V95_13985).
(2) S-Adenosyl-L-methionine <=> S-Adenosyl-L-homocysteine. Reaction R04858. No gene is listed for this step.
(3) S-Adenosyl-L-homocysteine <=> L-Homocysteine. S-Adenosyl-L-homocysteine + H2O <=> Adenosine + L-Homocysteine (R00192, EC 3.13.2.1). Catalysed by adenosylhomocysteinase: ahcY (Q3V95_13980).
(4) L-Serine + L-Homocysteine <=> L-Cystathionine. Reaction R01290. No gene is listed for this step.

[UDP-Glc biosynthesis, Glc => UDP-Glc (module M00549, partly present)]
(1) alpha-D-Glucose <=> alpha-D-Glucose 6-phosphate. Reaction R01786 or R02189. No gene is listed for this step.
(2) alpha-D-Glucose 6-phosphate <=> D-Glucose 1-phosphate. D-Glucose 1-phosphate <=> alpha-D-Glucose 6-phosphate (R00959, EC 5.4.2.2). Catalysed by phosphomannomutase / phosphoglucomutase: Q3V95_04275.
(3) D-Glucose 1-phosphate <=> UDP-glucose. UTP + D-Glucose 1-phosphate <=> Diphosphate + UDP-glucose (R00289, EC 2.7.7.9). Catalysed by UTP--glucose-1-phosphate uridylyltransferase: galU (Q3V95_12175).

[Galactose degradation, Leloir pathway, galactose => alpha-D-glucose-1P (module M00632, partly present)]
(1) D-Galactose <=> alpha-D-Galactose (R10619, EC 5.1.3.3). Catalysed by aldose 1-epimerase: Q3V95_01980.
(2) alpha-D-Galactose <=> alpha-D-Galactose 1-phosphate. Reaction R01092. No gene is listed for this step.
(3) alpha-D-Galactose 1-phosphate + UDP-glucose <=> UDP-alpha-D-galactose + D-Glucose 1-phosphate. Reaction R00955. No gene is listed for this step.
(4) UDP-alpha-D-galactose <=> UDP-glucose. UDP-glucose <=> UDP-alpha-D-galactose (R00291, EC 5.1.3.2). Catalysed by UDP-glucose 4-epimerase: galE (Q3V95_12250).

[Guanine ribonucleotide degradation, GMP => Urate (module M00959, partly present)]
(1) GMP <=> Guanosine. GMP + H2O <=> Guanosine + Orthophosphate (R01227, EC 3.1.3.5). Catalysed by 5'/3'-nucleotidase: surE; 5'-nucleotidase / UDP-sugar diphosphatase: Q3V95_01195.
(2) Guanosine <=> Guanine. Guanosine + Orthophosphate <=> Guanine + alpha-D-Ribose 1-phosphate (R02147, EC 2.4.2.1). Catalysed by purine-nucleoside/S-methyl-5'-thioadenosine phosphorylase / adenosine deaminase: pgeF.
(3) Guanine <=> Xanthine. Reaction R01676. No gene is listed for this step.
(4) Xanthine <=> Urate. Reaction R02103 or R02107. No gene is listed for this step.

[GDP-DDmanHep biosynthesis, sedoheptulose-7P => GDP-DDmanHep (module M01028, partly present)]
(1) Sedoheptulose 7-phosphate <=> D-glycero-alpha-D-manno-Heptose 7-phosphate (R09769, EC 5.3.1.28). Catalysed by D-sedoheptulose 7-phosphate isomerase: Q3V95_13760.
(2) D-glycero-alpha-D-manno-Heptose 7-phosphate <=> D-glycero-alpha-D-manno-Heptose 1,7-bisphosphate. Reaction R09770. No gene is listed for this step.
(3) D-glycero-alpha-D-manno-Heptose 1,7-bisphosphate <=> D-glycero-alpha-D-manno-Heptose 1-phosphate. D-glycero-alpha-D-manno-Heptose 1,7-bisphosphate + H2O <=> D-glycero-alpha-D-manno-Heptose 1-phosphate + Orthophosphate (R09771, EC 3.1.3.83). Catalysed by D-glycero-D-manno-heptose 1,7-bisphosphate phosphatase: gmhB.
(4) D-glycero-alpha-D-manno-Heptose 1-phosphate <=> GDP-D-glycero-alpha-D-manno-heptose. Reaction R09772. No gene is listed for this step.

[Dimethylsulfoniopropionate (DMSP) degradation, demethylation pathway, DMSP => methanethiol (module M00990, partly present)]
(1) S,S-Dimethyl-beta-propiothetin <=> 3-(Methylthio)propanoate. Reaction R10333. No gene is listed for this step.
(2) 3-(Methylthio)propanoate <=> 3-(Methylthio)propanoyl-CoA. ATP + 3-(Methylthio)propanoate + CoA <=> AMP + Diphosphate + 3-(Methylthio)propanoyl-CoA (R10820, EC 6.2.1.44). Catalysed by 3-(methylthio)propionyl---CoA ligase: Q3V95_05275.
(3) 3-(Methylthio)propanoyl-CoA <=> 3-(Methylthio)acryloyl-CoA. 3-(Methylthio)propanoyl-CoA + Acceptor <=> 3-(Methylthio)acryloyl-CoA + Reduced acceptor (R11130, EC 1.3.99.41). Catalysed by 3-(methylsulfanyl)propanoyl-CoA dehydrogenase: Q3V95_07740.
(4) 3-(Methylthio)acryloyl-CoA <=> Methanethiol + Acetaldehyde. Reaction R10936. No gene is listed for this step.

[Further reactions]
- 3-Hydroxypropionyl-CoA <=> Propenoyl-CoA. 3-Hydroxypropionyl-CoA <=> Propenoyl-CoA + H2O (R03045, EC 4.2.1.17). Catalysed by enoyl-CoA hydratase: Q3V95_02960; 3-hydroxyacyl-CoA dehydrogenase / enoyl-CoA hydratase / 3-hydroxybutyryl-CoA epimerase: Q3V95_11265.
- (3S)-Citramalyl-CoA <=> Acetyl-CoA + Pyruvate (R00237, EC 4.1.3.25). Catalysed by (S)-citramalyl-CoA lyase: Q3V95_01780.
- 4-Hydroxy-2-oxohexanoic acid <=> Pyruvate + Propanal. Propanal + Pyruvate <=> 4-Hydroxy-2-oxohexanoic acid (R05298, EC 4.1.3.43). Catalysed by 4-hydroxy-2-oxovalerate/4-hydroxy-2-oxohexanoate aldolase: dmpG.
- Propanal <=> Propanoyl-CoA. Propanal + NAD+ + CoA <=> Propanoyl-CoA + NADH + H+ (R09097, EC 1.2.1.87). Catalysed by acetaldehyde/propanal dehydrogenase: Q3V95_01640.
- 3-Oxo-OPC8-CoA <=> OPC6-CoA. OPC6-CoA + Acetyl-CoA <=> CoA + 3-Oxo-OPC8-CoA (R07891, EC 2.3.1.16). Catalysed by acetyl-CoA acyltransferase: Q3V95_05850, Q3V95_08320.
- 3-Oxo-OPC6-CoA <=> OPC4-CoA. OPC4-CoA + Acetyl-CoA <=> CoA + 3-Oxo-OPC6-CoA (R07895, EC 2.3.1.16). Catalysed by acetyl-CoA acyltransferase: Q3V95_05850, Q3V95_08320.
- 3-Oxo-OPC4-CoA <=> (+)-7-Isojasmonic acid CoA. (+)-7-Isojasmonic acid CoA + Acetyl-CoA <=> CoA + 3-Oxo-OPC4-CoA (R07899, EC 2.3.1.16). Catalysed by acetyl-CoA acyltransferase: Q3V95_05850, Q3V95_08320.
- Acetoacetyl-CoA <=> (R)-3-Hydroxybutanoyl-CoA. (R)-3-Hydroxybutanoyl-CoA + NADP+ <=> Acetoacetyl-CoA + NADPH + H+ (R01977, EC 1.1.1.36). Catalysed by acetoacetyl-CoA reductase: phbB (Q3V95_04905), phbB (Q3V95_06125).
- 2-Oxoglutarate <=> L-Glutamate. L-Glutamate + NADP+ + H2O <=> 2-Oxoglutarate + Ammonia + NADPH + H+ (R00248, EC 1.4.1.13, 1.4.1.3, 1.4.1.4). Catalysed by glutamate dehydrogenase (NAD(P)+): Q3V95_08545; glutamate dehydrogenase (NADP+): gdhA (Q3V95_11765); glutamate synthase (NADPH) large chain: Q3V95_14260; glutamate synthase (NADPH) small chain: Q3V95_14255.
- 5'-Methylthioadenosine <=> 5-Methylthio-D-ribose. 5'-Methylthioadenosine + H2O <=> Adenine + 5-Methylthio-D-ribose (R01401, EC 3.2.2.9). Catalysed by adenosylhomocysteine nucleosidase: Q3V95_09205.
- 5'-Methylthioadenosine <=> S-Methyl-5-thio-D-ribose 1-phosphate. 5'-Methylthioadenosine + Orthophosphate <=> Adenine + S-Methyl-5-thio-D-ribose 1-phosphate (R01402, EC 2.4.2.28). Catalysed by purine-nucleoside/S-methyl-5'-thioadenosine phosphorylase / adenosine deaminase: pgeF.
- 4-Methylthio-2-oxobutanoic acid <=> L-Methionine. 4-Methylthio-2-oxobutanoic acid + L-Glutamate <=> L-Methionine + 2-Oxoglutarate (R07396, EC 2.6.1.57). Catalysed by aromatic-amino-acid transaminase: Q3V95_02040, Q3V95_08205.
- Cobalt-precorrin 4 <=> Cobalt-precorrin 5A. Cobalt-precorrin 4 + S-Adenosyl-L-methionine <=> Cobalt-precorrin 5A + S-Adenosyl-L-homocysteine (R05810, EC 2.1.1.271). Catalysed by precorrin-4/cobalt-precorrin-4 C11-methyltransferase: Q3V95_03875.
- Geranylgeranyl diphosphate <=> Prephytoene diphosphate. 2 Geranylgeranyl diphosphate <=> Diphosphate + Prephytoene diphosphate (R02065, EC 2.5.1.32). Catalysed by 15-cis-phytoene synthase: hpnD (Q3V95_06600).
- Prephytoene diphosphate <=> 15-cis-Phytoene. Prephytoene diphosphate <=> Diphosphate + 15-cis-Phytoene (R04218, EC 2.5.1.32). Catalysed by 15-cis-phytoene synthase: hpnD.
- trans-Anhydromevalonate 5-phosphate <=> Isopentenyl phosphate. trans-Anhydromevalonate 5-phosphate <=> Isopentenyl phosphate + CO2 (R12895, EC 4.1.1.126). Catalysed by flavin prenyltransferase: Q3V95_13370.
- 5-Oxopentanoate <=> Glutarate. 5-Oxopentanoate + NAD+ + H2O <=> Glutarate + NADH + H+ (R02401, EC 1.2.1.20). Catalysed by succinate-semialdehyde dehydrogenase / glutarate-semialdehyde dehydrogenase: Q3V95_02035, gabD, Q3V95_06300.
- Glutarate <=> Glutaryl-CoA. Glutarate + Succinyl-CoA <=> Glutaryl-CoA + Succinate (R13035, EC 2.8.3.-). Catalysed by glutaryl-CoA transferase: Q3V95_05605.
- Glutaryl-CoA <=> Crotonoyl-CoA. Glutaryl-CoA + Electron-transferring flavoprotein <=> Crotonoyl-CoA + Reduced electron-transferring flavoprotein + CO2 (R02488, EC 1.3.8.6). Catalysed by glutaryl-CoA dehydrogenase: Q3V95_12640.
- L-Lysine <=> D-Lysine (R00460, EC 5.1.1.10). Catalysed by amino-acid racemase: Q3V95_08515.
- Delta1-Piperideine-2-carboxylate <=> L-Pipecolate. L-Pipecolate + NADP+ <=> Delta1-Piperideine-2-carboxylate + NADPH + H+ (R02203, EC 1.5.1.1). Catalysed by 1-piperideine-2-carboxylate/1-pyrroline-2-carboxylate reductase [NAD(P)H]: Q3V95_01910.
- L-2-Aminoadipate 6-semialdehyde <=> L-2-Aminoadipate (R13037). Catalysed by L-aminoadipate-semialdehyde dehydrogenase: Q3V95_01870.
- 2-Oxoadipate <=> (R)-2-Hydroxyglutarate. 2-Oxoadipate + Oxygen <=> (R)-2-Hydroxyglutarate + CO2 (R13011, EC 1.13.11.93). Catalysed by 2-oxoadipate dioxygenase/decarboxylase: Q3V95_13105.
- Precorrin 4 <=> Precorrin 5. S-Adenosyl-L-methionine + Precorrin 4 <=> S-Adenosyl-L-homocysteine + Precorrin 5 (R05181, EC 2.1.1.133). Catalysed by precorrin-4/cobalt-precorrin-4 C11-methyltransferase: Q3V95_03875.
- Hydrogenobyrinate a,c diamide <=> Cob(II)yrinate a,c diamide. Hydrogenobyrinate a,c diamide + Cobalt ion + ATP + H2O <=> Cob(II)yrinate a,c diamide + Orthophosphate + ADP + H+ (R05227, EC 6.6.1.2). Catalysed by cobaltochelatase CobN: cobN (Q3V95_00075), cobN (Q3V95_13435).
- 2-Phosphoglycolate <=> Glycolate. 2-Phosphoglycolate + H2O <=> Glycolate + Orthophosphate (R01334, EC 3.1.3.18). Catalysed by phosphoglycolate phosphatase: Q3V95_02400, Q3V95_02840, Q3V95_11415, Q3V95_13810.
- Glycolate + Oxygen <=> Glyoxylate + Hydrogen peroxide (R00475, EC 1.1.3.15). Catalysed by glycolate dehydrogenase FAD-linked subunit: Q3V95_11060; glycolate dehydrogenase FAD-binding subunit: glcE (Q3V95_11055); glycolate dehydrogenase iron-sulfur subunit: glcF (Q3V95_11050).
- Hydroxypyruvate <=> D-Glycerate. D-Glycerate + NADP+ <=> Hydroxypyruvate + NADPH + H+ (R01392, EC 1.1.1.79, 1.1.1.81). Catalysed by glyoxylate/hydroxypyruvate reductase: Q3V95_12760.
- Demethylmenaquinol <=> Menaquinol. Demethylmenaquinol + S-Adenosyl-L-methionine <=> Menaquinol + S-Adenosyl-L-homocysteine (R09736, EC 2.1.1.163). Catalysed by demethylmenaquinone methyltransferase / 2-methoxy-6-polyprenyl-1,4-benzoquinol methylase: ubiE.
- UDP-glucose <=> UDP-glucuronate. UDP-glucose + H2O + 2 NAD+ <=> UDP-glucuronate + 2 NADH + 2 H+ (R00286, EC 1.1.1.22). Catalysed by UDPglucose 6-dehydrogenase: Q3V95_12180.
- Cob(II)yrinate a,c diamide <=> Adenosyl cobyrinate a,c diamide. 2 ATP + 2 Cob(II)yrinate a,c diamide + [Reduced NADPH---hemoprotein reductase] <=> 2 Triphosphate + 2 Adenosyl cobyrinate a,c diamide + [Oxidized NADPH---hemoprotein reductase] (R12184, EC 2.5.1.17). Catalysed by cob(I)alamin adenosyltransferase: Q3V95_14065.
- 2-(1,2-Epoxy-1,2-dihydrophenyl)acetyl-CoA <=> 2-Oxepin-2(3H)-ylideneacetyl-CoA (R09837, EC 5.3.3.18). Catalysed by 2-(1,2-epoxy-1,2-dihydrophenyl)acetyl-CoA isomerase: paaG (Q3V95_05675).
- 3-Oxo-5,6-dehydrosuberyl-CoA <=> 5-Carboxy-2-pentenoyl-CoA. 3-Oxo-5,6-dehydrosuberyl-CoA + CoA <=> 5-Carboxy-2-pentenoyl-CoA + Acetyl-CoA (R09839, EC 2.3.1.223). Catalysed by 2-(1,2-epoxy-1,2-dihydrophenyl)acetyl-CoA isomerase: paaG.
- 5-Carboxy-2-pentenoyl-CoA <=> (3S)-3-Hydroxyadipyl-CoA. 5-Carboxy-2-pentenoyl-CoA + H2O <=> (3S)-3-Hydroxyadipyl-CoA (R06942, EC 4.2.1.17). Catalysed by enoyl-CoA hydratase: Q3V95_02960; 3-hydroxyacyl-CoA dehydrogenase / enoyl-CoA hydratase / 3-hydroxybutyryl-CoA epimerase: Q3V95_11265.
- (3S)-3-Hydroxyadipyl-CoA <=> 3-Oxoadipyl-CoA. (3S)-3-Hydroxyadipyl-CoA + NAD+ <=> 3-Oxoadipyl-CoA + NADH + H+ (R06941, EC 1.1.1.157, 1.1.1.35). Catalysed by 3-hydroxybutyryl-CoA dehydrogenase: Q3V95_12720; 3-hydroxyacyl-CoA dehydrogenase / enoyl-CoA hydratase / 3-hydroxybutyryl-CoA epimerase: Q3V95_11265.
- 3-Oxoadipyl-CoA <=> Succinyl-CoA. Succinyl-CoA + Acetyl-CoA <=> CoA + 3-Oxoadipyl-CoA (R00829, EC 2.3.1.16). Catalysed by acetyl-CoA acyltransferase: Q3V95_05850, Q3V95_08320.
- Coproporphyrin III <=> Fe-coproporphyrin III. Fe-coproporphyrin III + 2 H+ <=> Coproporphyrin III + Fe2+ (R11329, EC 4.99.1.9). Catalysed by protoporphyrin/coproporphyrin ferrochelatase: hemH.
- D-Mannose 6-phosphate <=> D-Mannose 1-phosphate (R01818, EC 5.4.2.8). Catalysed by phosphomannomutase / phosphoglucomutase: Q3V95_04275.
- N-Acetyl-L-citrulline <=> L-Citrulline. N-Acetyl-L-citrulline + H2O <=> Acetate + L-Citrulline (R09107, EC 3.5.1.16). Catalysed by acetylornithine deacetylase: argE.
- Anthraniloyl-CoA <=> 2-Methylquinolin-4-ol. Anthraniloyl-CoA + 2 Malonyl-CoA <=> 2-Methylquinolin-4-ol + 3 CO2 + 3 CoA (R12049, EC 2.3.1.-). Catalysed by acyl carrier protein: acpP (Q3V95_11360).
- Indoleglycerol phosphate <=> Indole. Indoleglycerol phosphate <=> Indole + D-Glyceraldehyde 3-phosphate (R02340, EC 4.2.1.20). Catalysed by tryptophan synthase alpha chain: trpA; tryptophan synthase beta chain: trpB.
- Nitrite <=> Nitric oxide. Nitric oxide + H2O + Ferricytochrome c <=> Nitrite + Ferrocytochrome c + H+ (R00783, EC 1.7.2.1). Catalysed by nitrite reductase (NO-forming): nirK (Q3V95_11710).
- Nitrite <=> Nitric oxide. Nitric oxide + H2O + Oxidized azurin <=> Nitrite + Reduced azurin + H+ (R00785, EC 1.7.2.1). Catalysed by nitrite reductase (NO-forming): nirK.
- Nitric oxide <=> Nitrous oxide. 2 Nitric oxide + 2 Ferrocytochrome c + 2 H+ <=> Nitrous oxide + 2 Ferricytochrome c + H2O (R00294, EC 1.7.2.5). Catalysed by nitric oxide reductase subunit B: Q3V95_06340, Q3V95_08225.
- L-2-Amino-6-oxoheptanedioate <=> meso-2,6-Diaminoheptanedioate. meso-2,6-Diaminoheptanedioate + NADP+ + H2O <=> L-2-Amino-6-oxoheptanedioate + Ammonia + NADPH + H+ (R02755, EC 1.4.1.16). Catalysed by diaminopimelate dehydrogenase: Q3V95_01110.
- Acetate <=> Acetyl-CoA. ATP + Acetate + CoA <=> AMP + Diphosphate + Acetyl-CoA (R00235, EC 6.2.1.1). Catalysed by acetyl-CoA synthetase: acs (Q3V95_02475), Q3V95_06415.
- 5,10-Methylenetetrahydrofolate <=> 5-Methyltetrahydrofolate. 5-Methyltetrahydrofolate + NAD+ <=> 5,10-Methylenetetrahydrofolate + NADH + H+ (R07168, EC 1.5.1.54). Catalysed by methylenetetrahydrofolate reductase (NADH): metF (Q3V95_13970).
- Thiamin monophosphate <=> Thiamine. Thiamin monophosphate + H2O <=> Thiamine + Orthophosphate (R02135, EC 3.1.3.100). Catalysed by ribosome biogenesis GTPase / thiamine phosphate phosphatase: rsgA (Q3V95_07760).
- UDP-N-acetyl-alpha-D-glucosamine <=> UDP-2-acetamido-4-dehydro-2,6-dideoxyglucose. UDP-N-acetyl-alpha-D-glucosamine <=> UDP-2-acetamido-4-dehydro-2,6-dideoxyglucose + H2O (R10266, EC 4.2.1.135). Catalysed by UDP-N-acetylglucosamine 4,6-dehydratase: Q3V95_12115.
- Dethiobiotin <=> Biotin. Dethiobiotin + Sulfur donor + 2 S-Adenosyl-L-methionine + 2 e- + 2 H+ <=> Biotin + 2 L-Methionine + 2 5'-Deoxyadenosine (R01078, EC 2.8.1.6). Catalysed by biotin synthase: bioB (Q3V95_13005).
- L-Threonine <=> 2-Oxobutanoate. L-Threonine <=> 2-Oxobutanoate + Ammonia (R00996, EC 4.3.1.19). Catalysed by threonine dehydratase: ilvA.
- S-Adenosyl-L-homocysteine <=> S-Ribosyl-L-homocysteine. S-Adenosyl-L-homocysteine + H2O <=> S-Ribosyl-L-homocysteine + Adenine (R00194, EC 3.2.2.9). Catalysed by adenosylhomocysteine nucleosidase: Q3V95_09205.
- 7,8-Dihydroneopterin 3'-triphosphate <=> 6-Pyruvoyltetrahydropterin. 7,8-Dihydroneopterin 3'-triphosphate <=> 6-Pyruvoyltetrahydropterin + Triphosphate (R04286, EC 4.2.3.12). Catalysed by 6-pyruvoyltetrahydropterin/6-carboxytetrahydropterin synthase: queD.
- Ammonia <=> L-Glutamine. ATP + L-Glutamate + Ammonia <=> ADP + Orthophosphate + L-Glutamine (R00253, EC 6.3.1.2). Catalysed by glutamine synthetase: glnA (Q3V95_08905).
- (2R)-3-Sulfolactate <=> 3-Sulfopyruvate. (2R)-3-Sulfolactate + NAD+ <=> 3-Sulfopyruvate + NADH + H+ (R07136, EC 1.1.1.37). Catalysed by malate dehydrogenase: Q3V95_05985.
- L-Arginine <=> L-Ornithine + Urea. L-Arginine + H2O <=> L-Ornithine + Urea (R00551, EC 3.5.3.1). Catalysed by arginase: rocF (Q3V95_01680).
- 3-Oxopropanoate <=> Acetyl-CoA. 3-Oxopropanoate + CoA + NAD+ <=> Acetyl-CoA + CO2 + NADH + H+ (R00705, EC 1.2.1.18, 1.2.1.27). Catalysed by malonate-semialdehyde dehydrogenase (acetylating) / methylmalonate-semialdehyde dehydrogenase: Q3V95_12680, Q3V95_13250.
- 3-Oxopropanoate <=> Acetyl-CoA. 3-Oxopropanoate + CoA + NADP+ <=> Acetyl-CoA + CO2 + NADPH + H+ (R00706, EC 1.2.1.18). Catalysed by malonate-semialdehyde dehydrogenase (acetylating) / methylmalonate-semialdehyde dehydrogenase: Q3V95_12680, Q3V95_13250.
- Acetoacetate <=> (R)-3-Hydroxybutanoate. (R)-3-Hydroxybutanoate + NAD+ <=> Acetoacetate + NADH + H+ (R01361, EC 1.1.1.30). Catalysed by 3-hydroxybutyrate dehydrogenase: Q3V95_02495.
- CDP-4-dehydro-6-deoxy-D-glucose <=> CDP-4-dehydro-3,6-dideoxy-D-glucose. CDP-4-dehydro-3,6-dideoxy-D-glucose + NAD+ + H2O <=> CDP-4-dehydro-6-deoxy-D-glucose + NADH + H+ (R03391, EC 1.17.1.1). Catalysed by CDP-4-dehydro-6-deoxyglucose reductase, E3: Q3V95_09175.
- CDP-4-dehydro-6-deoxy-D-glucose <=> CDP-4-dehydro-3,6-dideoxy-D-glucose. CDP-4-dehydro-3,6-dideoxy-D-glucose + NADP+ + H2O <=> CDP-4-dehydro-6-deoxy-D-glucose + NADPH + H+ (R03392, EC 1.17.1.1). Catalysed by CDP-4-dehydro-6-deoxyglucose reductase, E3: Q3V95_09175.
- 1D-myo-Inositol 3-phosphate <=> myo-Inositol. 1D-myo-Inositol 3-phosphate + H2O <=> myo-Inositol + Orthophosphate (R01187, EC 3.1.3.25). Catalysed by myo-inositol-1(or 4)-monophosphatase: Q3V95_04835, Q3V95_05585.
- L-Arginine <=> Agmatine. L-Arginine <=> Agmatine + CO2 (R00566, EC 4.1.1.19). Catalysed by arginine decarboxylase: Q3V95_04180.
- (S)-Malate <=> Pyruvate + CO2. (S)-Malate + NADP+ <=> Pyruvate + CO2 + NADPH + H+ (R00216, EC 1.1.1.40). Catalysed by malate dehydrogenase (oxaloacetate-decarboxylating)(NADP+): Q3V95_06030, Q3V95_12865.
- Sulfate <=> Adenylyl sulfate. ATP + Sulfate <=> Diphosphate + Adenylyl sulfate (R00529, EC 2.7.7.4). Catalysed by sulfate adenylyltransferase subunit 1: Q3V95_06850; sulfate adenylyltransferase subunit 2: cysD (Q3V95_06845).
- 3'-Phosphoadenylyl sulfate <=> Sulfite. Thioredoxin + 3'-Phosphoadenylyl sulfate <=> Thioredoxin disulfide + Sulfite + Adenosine 3',5'-bisphosphate (R02021, EC 1.8.4.8). Catalysed by phosphoadenosine phosphosulfate reductase: Q3V95_06840.
- Sulfite <=> Hydrogen sulfide. Hydrogen sulfide + 3 NADP+ + 3 H2O <=> Sulfite + 3 NADPH + 3 H+ (R00858, EC 1.8.1.2). Catalysed by sulfite reductase (NADPH) hemoprotein beta-component: Q3V95_07190.
- 1-Acyl-sn-glycerol 3-phosphate <=> Phosphatidate. Phosphatidate + CoA <=> 1-Acyl-sn-glycerol 3-phosphate + Acyl-CoA (R02241, EC 2.3.1.51). Catalysed by 1-acyl-sn-glycerol-3-phosphate acyltransferase: Q3V95_03555, Q3V95_12445.
- (S)-1-Pyrroline-5-carboxylate <=> L-Proline. L-Proline + NAD+ <=> (S)-1-Pyrroline-5-carboxylate + NADH + H+ (R01248, EC 1.5.1.2). Catalysed by pyrroline-5-carboxylate reductase: proC.
- Prephenate <=> L-Arogenate. Oxaloacetate + L-Arogenate <=> L-Aspartate + Prephenate (R01731, EC 2.6.1.57). Catalysed by aromatic-amino-acid transaminase: Q3V95_02040, Q3V95_08205.
- L-Ornithine <=> D-Ornithine (R00672, EC 5.1.1.10). Catalysed by amino-acid racemase: Q3V95_08515.
- L-Arogenate <=> L-Phenylalanine. L-Arogenate <=> L-Phenylalanine + H2O + CO2 (R00691, EC 4.2.1.51). Catalysed by chorismate mutase / prephenate dehydratase: pheA.
- D-Glucose 1-phosphate <=> D-Glucose 6-phosphate (R08639, EC 5.4.2.2). Catalysed by phosphomannomutase / phosphoglucomutase: Q3V95_04275.
- D-Arginine <=> 5-Guanidino-2-oxopentanoate. D-Arginine + Acceptor + H2O <=> 5-Guanidino-2-oxopentanoate + Ammonia + Reduced acceptor (R11018, EC 1.4.99.6). Catalysed by D-arginine dehydrogenase: Q3V95_05905.
- Thiosulfate <=> Tetrathionate. 2 Thiosulfate + 2 Ferricytochrome c <=> Tetrathionate + 2 Ferrocytochrome c (R00029, EC 1.8.2.2). Catalysed by thiosulfate dehydrogenase: Q3V95_13165.
- Hexadecanoic acid <=> Palmitoyl-CoA. ATP + Hexadecanoic acid + CoA <=> AMP + Palmitoyl-CoA + Diphosphate (R01280, EC 6.2.1.3). Catalysed by long-chain-fatty-acid---CoA ligase: Q3V95_01240, Q3V95_02750, Q3V95_05840, Q3V95_11270.
- Ubiquinone + NADH + H+ => Ubiquinol + NAD+. Ubiquinone + NADH + H+ + 4 H+ <=> Ubiquinol + NAD+ + 4 H+ (R11945, EC 7.1.1.2). Catalysed by NADH-quinone oxidoreductase subunit A: Q3V95_11685; NADH-quinone oxidoreductase subunit B: Q3V95_11680; NADH-quinone oxidoreductase subunit C: Q3V95_11675; NADH-quinone oxidoreductase subunit D: Q3V95_11670; NADH-quinone oxidoreductase subunit E: nuoE (Q3V95_11665); NADH-quinone oxidoreductase subunit F: nuoF (Q3V95_11660); NADH-quinone oxidoreductase subunit G: nuoG (Q3V95_11655); NADH-quinone oxidoreductase subunit H: nuoH (Q3V95_11650); NADH-quinone oxidoreductase subunit I: nuoI (Q3V95_11645); NADH-quinone oxidoreductase subunit J: Q3V95_11640; NADH-quinone oxidoreductase subunit K: nuoK (Q3V95_11635); NADH-quinone oxidoreductase subunit L: nuoL (Q3V95_11630); NADH-quinone oxidoreductase subunit M: Q3V95_11625; NADH-quinone oxidoreductase subunit N: nuoN (Q3V95_11620).
- D-Ribose 5-phosphate <=> 5-Phospho-alpha-D-ribose 1-diphosphate. ATP + D-Ribose 5-phosphate <=> AMP + 5-Phospho-alpha-D-ribose 1-diphosphate (R01049, EC 2.7.6.1). Catalysed by ribose-phosphate pyrophosphokinase: Q3V95_04310.
- 2-Oxoadipate <=> Glutaryl-CoA. 2-Oxoadipate + CoA + NAD+ <=> Glutaryl-CoA + CO2 + NADH + H+ (R01933, EC 1.2.1.-). Catalysed by dihydrolipoyl dehydrogenase: lpdA, Q3V95_11890; 2-oxoglutarate dehydrogenase E2 component (dihydrolipoamide succinyltransferase): odhB.
- Malonyl-[acyl-carrier protein] + Hexadecanoyl-[acp] <=> 3-Oxostearoyl-[acp]. Hexadecanoyl-[acp] + Malonyl-[acyl-carrier protein] <=> 3-Oxostearoyl-[acp] + Acyl-carrier protein + CO2 (R07762, EC 2.3.1.179). Catalysed by 3-oxoacyl-[acyl-carrier-protein] synthase II: fabF.
- 3-Oxostearoyl-[acp] <=> (3R)-3-Hydroxyoctadecanoyl-[acyl-carrier protein]. 3-Oxostearoyl-[acp] + NADPH + H+ <=> (3R)-3-Hydroxyoctadecanoyl-[acyl-carrier protein] + NADP+ (R07763, EC 1.1.1.100). Catalysed by 3-oxoacyl-[acyl-carrier protein] reductase: Q3V95_03175, fabG.
- (3R)-3-Hydroxyoctadecanoyl-[acyl-carrier protein] <=> (2E)-Octadecenoyl-[acp]. (3R)-3-Hydroxyoctadecanoyl-[acyl-carrier protein] <=> (2E)-Octadecenoyl-[acp] + H2O (R07764, EC 2.3.1.-, 4.2.1.-). Catalysed by 3-hydroxyacyl-[acyl-carrier-protein] dehydratase: fabZ.
- (2E)-Octadecenoyl-[acp] <=> Octadecanoyl-[acyl-carrier protein]. (2E)-Octadecenoyl-[acp] + NADH + H+ <=> Octadecanoyl-[acyl-carrier protein] + NAD+ (R07765, EC 1.3.1.9). Catalysed by enoyl-[acyl-carrier protein] reductase I: fabI.
- Retinol <=> Retinal. Retinol + NAD+ <=> Retinal + NADH + H+ (R02124, EC 1.1.1.1). Catalysed by S-(hydroxymethyl)glutathione dehydrogenase / alcohol dehydrogenase: Q3V95_02350.
- CoA <=> Acyl-carrier protein. CoA + Apo-[acyl-carrier protein] <=> Adenosine 3',5'-bisphosphate + Acyl-carrier protein (R01625, EC 2.7.8.7). Catalysed by holo-[acyl-carrier protein] synthase: acpS (Q3V95_07775).
- Acetoacetyl-CoA <=> Acetoacetate. Succinyl-CoA + Acetoacetate <=> Succinate + Acetoacetyl-CoA (R00410, EC 2.8.3.5). Catalysed by 3-oxoacid CoA-transferase subunit A: Q3V95_11230; 3-oxoacid CoA-transferase subunit B: Q3V95_11225.
- Acetoacetyl-CoA <=> (S)-3-Hydroxybutanoyl-CoA. (S)-3-Hydroxybutanoyl-CoA + NADP+ <=> Acetoacetyl-CoA + NADPH + H+ (R01976, EC 1.1.1.157). Catalysed by 3-hydroxybutyryl-CoA dehydrogenase: Q3V95_12720.
- (S)-3-Hydroxybutanoyl-CoA <=> (R)-3-Hydroxybutanoyl-CoA (R03276, EC 5.1.2.3). Catalysed by 3-hydroxyacyl-CoA dehydrogenase / enoyl-CoA hydratase / 3-hydroxybutyryl-CoA epimerase: Q3V95_11265.
- (R)-3-Hydroxybutanoyl-CoA <=> Poly-beta-hydroxybutyrate. n (R)-3-Hydroxybutanoyl-CoA <=> Poly-beta-hydroxybutyrate + n CoA (R04254, EC 2.3.1.304). Catalysed by poly[(R)-3-hydroxyalkanoate] polymerase subunit PhaC: Q3V95_04910, phaC (Q3V95_06120).
- Poly-beta-hydroxybutyrate <=> (R)-3-((R)-3-Hydroxybutanoyloxy)butanoate. Poly-beta-hydroxybutyrate + H2O <=> Poly[(R)-3-hydroxybutanoate]x + (R)-3-((R)-3-Hydroxybutanoyloxy)butanoate (R05118, EC 3.1.1.75). Catalysed by poly(3-hydroxybutyrate) depolymerase: phaZ (Q3V95_11495).
- 3-Oxopropanoate <=> beta-Alanine. L-Alanine + 3-Oxopropanoate <=> Pyruvate + beta-Alanine (R00907, EC 2.6.1.18). Catalysed by beta-alanine--pyruvate transaminase: Q3V95_07935.
- Propanoyl-CoA <=> Propanoyl phosphate. Propanoyl-CoA + Orthophosphate <=> Propanoyl phosphate + CoA (R00921, EC 2.3.1.8). Catalysed by phosphate acetyltransferase: Q3V95_13215.
- Propanoyl-CoA <=> 2-Methylacetoacetyl-CoA. Propanoyl-CoA + Acetyl-CoA <=> CoA + 2-Methylacetoacetyl-CoA (R00927, EC 2.3.1.16). Catalysed by acetyl-CoA acyltransferase: Q3V95_05850, Q3V95_08320.
- 2,5-Dichloro-4-oxohex-2-enedioate <=> 2,5-Dichloro-carboxymethylenebut-2-en-4-olide. 2,5-Dichloro-carboxymethylenebut-2-en-4-olide + H2O <=> 2,5-Dichloro-4-oxohex-2-enedioate (R06835, EC 3.1.1.45). Catalysed by carboxymethylenebutenolidase: Q3V95_12665.
- Fumarate <=> L-Aspartate. L-Aspartate <=> Fumarate + Ammonia (R00490, EC 4.3.1.1). Catalysed by aspartate ammonia-lyase: aspA (Q3V95_05495).
- L-Glutamate <=> L-Glutamine. L-Glutamine + H2O <=> L-Glutamate + Ammonia (R00256, EC 6.3.5.5). Catalysed by carbamoyl-phosphate synthase large subunit: carB, Q3V95_12100; carbamoyl-phosphate synthase small subunit: carA.
- 2-Oxoglutarate <=> L-Glutamate. 2 L-Glutamate + NADP+ <=> L-Glutamine + 2-Oxoglutarate + NADPH + H+ (R00114, EC 1.4.1.13). Catalysed by glutamate synthase (NADPH) large chain: Q3V95_14260; glutamate synthase (NADPH) small chain: Q3V95_14255.
- L-Glutamate <=> (S)-1-Pyrroline-5-carboxylate. (S)-1-Pyrroline-5-carboxylate + NAD+ + 2 H2O <=> L-Glutamate + NADH + H+ (R00707, EC 1.2.1.88). Catalysed by RHH-type transcriptional regulator, proline utilization regulon repressor / proline dehydrogenase / delta 1-pyrroline-5-carboxylate dehydrogenase: putA.
- 2-Oxoglutarate <=> L-Glutamate. L-Glutamate + NAD+ + H2O <=> 2-Oxoglutarate + Ammonia + NADH + H+ (R00243, EC 1.4.1.3). Catalysed by glutamate dehydrogenase (NAD(P)+): Q3V95_08545.
- Glyoxylate <=> Glycolate. Glycolate + NADP+ <=> Glyoxylate + NADPH + H+ (R00465, EC 1.1.1.79). Catalysed by glyoxylate/hydroxypyruvate reductase: Q3V95_12760.
- L-erythro-4-Hydroxyglutamate <=> L-1-Pyrroline-3-hydroxy-5-carboxylate. L-1-Pyrroline-3-hydroxy-5-carboxylate + NAD+ + 2 H2O <=> L-erythro-4-Hydroxyglutamate + NADH + H+ (R04444, EC 1.2.1.88). Catalysed by RHH-type transcriptional regulator, proline utilization regulon repressor / proline dehydrogenase / delta 1-pyrroline-5-carboxylate dehydrogenase: putA.
- L-erythro-4-Hydroxyglutamate <=> L-1-Pyrroline-3-hydroxy-5-carboxylate. L-1-Pyrroline-3-hydroxy-5-carboxylate + NADP+ + 2 H2O <=> L-erythro-4-Hydroxyglutamate + NADPH + H+ (R04445, EC 1.2.1.88). Catalysed by RHH-type transcriptional regulator, proline utilization regulon repressor / proline dehydrogenase / delta 1-pyrroline-5-carboxylate dehydrogenase: putA.
- L-erythro-4-Hydroxyglutamate <=> L-4-Hydroxyglutamate semialdehyde. L-erythro-4-Hydroxyglutamate + NADH + H+ <=> L-4-Hydroxyglutamate semialdehyde + NAD+ + H2O (R05051, EC 1.2.1.88). Catalysed by RHH-type transcriptional regulator, proline utilization regulon repressor / proline dehydrogenase / delta 1-pyrroline-5-carboxylate dehydrogenase: putA.
- (4R)-4-Hydroxy-2-oxoglutarate <=> L-erythro-4-Hydroxyglutamate. D-Aspartate + (4R)-4-Hydroxy-2-oxoglutarate <=> Oxaloacetate + L-erythro-4-Hydroxyglutamate (R05053, EC 2.6.1.21). Catalysed by D-alanine transaminase: Q3V95_02585.
- Glyoxylate <=> Glycolate. Glycolate + Acceptor <=> Glyoxylate + Reduced acceptor (R00476, EC 1.1.99.14). Catalysed by glycolate dehydrogenase FAD-linked subunit: Q3V95_11060; glycolate dehydrogenase FAD-binding subunit: glcE; glycolate dehydrogenase iron-sulfur subunit: glcF.
